One subsystem of W290_S156.asm1 (Gibbons-Lab/2023_cdiff_venturelli), a genome-scale metabolic model of an organism or community that the file does not name: 3 reactions and 1 gene.
The model file names no subsystems; reactions are grouped by the subsystem or pathway that their identifiers have in BiGG, VMH, KEGG or MetaCyc, so a group may be only a fragment of its pathway.

reaction | equation | compartment | EC | gene rule | PMID
Fatty acid  CoA ligase  hexadecanoate | ATP + CoA + Hexadecanoate (n-C16:0) => AMP + Palmitoyl-CoA (n-C16:0CoA) + Diphosphate | cytosol | 6.2.1.3 | W290_S156_k141_150_215 | -
Fatty acid  CoA ligase  hexadecenoate | ATP + CoA + Hexadecenoate (n-C16:1) => AMP + Hexadecenoyl-CoA (n-C16:1CoA) + Diphosphate | cytosol | - | W290_S156_k141_150_215 | -
Fatty acid  CoA ligase  octadecenoate | ATP + CoA + Octadecenoate (n-C18:1) => AMP + Octadecenoyl-CoA (n-C18:1CoA) + Diphosphate | cytosol | - | W290_S156_k141_150_215 | -

Subsystem: Fatty acid activation